# De Novo Triacylglycerol Biosynthesis TG(20:0/13:0/12:0) (SMP0139134)

Organism: Mus musculus
Category: Metabolite Pathway / Metabolic

## Description
A triglyceride (TG, triacylglycerol, TAG, or triacylglyceride) is an ester derived from glycerol and three fatty acids. Triglycerides are the main constituents of body fat in humans and other animals, as well as vegetable fat. They are also present in the blood to enable the bidirectional transference of adipose fat and blood glucose from the liver, and are a major component of human skin oils. (Wikipedia) De novo biosynthesis of triglycerides is also known as the phosphatidic acid pathway, and it is mainly associated with the liver and adipose tissue. All membrane-localized enzymes are coloured dark green in the image. First, dihydroxyacetone phosphate (or glycerone phosphate) from glycolysis is used by the cytosolic enzyme glycerol-3-phosphate dehydrogenase [NAD(+)] to synthesize sn-glycerol 3-phosphate. Second, the mitochondrial outer membrane enzyme glycerol-3-phosphate acyltransferase esterifies an acyl-group to the sn-1 position of sn-glycerol 3-phosphate to form 1-acyl-sn-glycerol 3-phosphate (lysophosphatidic acid or LPA). The next three steps are localized to the endoplasmic reticulum membrane. The enzyme 1-acyl-sn-glycerol-3-phosphate acyltransferase converts LPA into phosphatidic acid (1,2-diacyl-sn-glycerol 3-phosphate) by esterifying an acyl-group to the sn-2 position of the glycerol backbone. Next, magnesium-dependent phosphatidate phosphatase catalyzes the conversion of phosphatidic acid into diacylglycerol. Last, the enzyme diacylglycerol O-acyltransferase synthesizes triacylglycerol from diacylglycerol and a fatty acyl-CoA.

## Proteins
Glycerol-3-phosphate dehydrogenase [NAD(+)], cytoplasmic (Gpd1, P13707); Glycerol-3-phosphate dehydrogenase [NAD(+)], cytoplasmic (Gpd1, Q5DTS5); Glycerol-3-phosphate acyltransferase; 1-acyl-sn-glycerol-3-phosphate acyltransferase

## Genes in the diagram
Gpam, Agpat1, Lpin1, Dgat1

## Metabolites
Coenzyme A; DG(20:0/13:0/0:0); Dihydroxyacetone phosphate; Eicosanoyl-CoA; Glycerol 3-phosphate; Hydrogen Ion; Lauroyl-CoA; LysoPA(20:0/0:0); NAD; NADH; PA(20:0/13:0); Phosphate; TG(20:0/13:0/12:0); Tridecanoyl-CoA; Water

## Reactions among these elements
1. Dihydroxyacetone phosphate + NADH => Glycerol 3-phosphate + NAD; catalysed by Glycerol-3-phosphate dehydrogenase [NAD(+)], cytoplasmic (Gpd1)
2. Eicosanoyl-CoA + Glycerol 3-phosphate => Coenzyme A + LysoPA(20:0/0:0); catalysed by Glycerol-3-phosphate acyltransferase (Gpam)
3. LysoPA(20:0/0:0) + Tridecanoyl-CoA => Coenzyme A + PA(20:0/13:0); catalysed by 1-Acyl-sn-glycerol-3-phosphate acyltransferase (Agpat2)
4. PA(20:0/13:0) + Water => DG(20:0/13:0/0:0) + Phosphate; catalysed by Phosphatidate phosphatase (Lpin1)
5. DG(20:0/13:0/0:0) + Lauroyl-CoA => TG(20:0/13:0/12:0) + Coenzyme A; catalysed by Diacylglycerol O-acyltransferase

## References
PMID 3027100, PMID 3755721, PMID 3015943, PMID 1721057, PMID 16682971, PMID 16141072, PMID 9299423, PMID 14656967, PMID 15367102, PMID 11792863, PMID 11138012, PMID 9789033